One subsystem of EMBL GEMs Hoeflea olei JC234, a genome-scale metabolic model of Hoeflea olei JC234: 9 reactions and 12 genes.
The model file names no subsystems; reactions are grouped by the subsystem or pathway that their identifiers have in BiGG, VMH, KEGG or MetaCyc, so a group may be only a fragment of its pathway.

reaction | equation | compartment | EC | gene rule | PMID
4 hydroxybenzoate NADPHoxygen oxidoreductase  3 hydroxylating | 4-Hydroxybenzoate + H+ + NADPH + O2 => H2O + NADP+ + 3,4-Dihydroxybenzoate | cytosol | 1.14.13.33 | WP_066177763.1 | -
Protocatechuate 3 4 dioxygenase | O2 + 3,4-Dihydroxybenzoate => 2 H+ + Cis,cis-Butadiene-1,2,4-tricarboxylate | cytosol | 1.13.11.3 | WP_066177773.1 and WP_066177774.1 | -
MUCCY kt | H+ + Cis,cis-Butadiene-1,2,4-tricarboxylate => 4-Carboxymuconolactone | cytosol | 5.5.1.2 | WP_066177765.1 | -
4CMLCL kt | H+ + 4-Carboxymuconolactone => CO2 + 5-Oxo-4,5-dihydrofuran-2-acetate | cytosol | 4.1.1.44 | WP_066177776.1 | -
3-oxoadipate enol-lactone hydrolase | H2O + 5-Oxo-4,5-dihydrofuran-2-acetate => H+ + 3-Oxoadipate | cytosol | 3.1.1.24 | WP_066174158.1 | -
3-oxoadipate CoA-transferase | Succinyl-CoA + 3-Oxoadipate => 3-Oxoadipyl-CoA + Succinate | cytosol | 2.8.3.6 | - | -
Benzoate 1,2-dioxygenase | H+ + NADH + O2 + Benzoate => NAD+ + Cis-1,2-Dihydroxycyclohexa-3,5-diene-1-carboxylate | cytosol | 1.14.12.10 | (WP_066177815.1 and WP_066182827.1) or (WP_066177814.1 and WP_066177815.1 and WP_066182827.1) | -
1,2-dihydrodihydroxybenzoate dehydrogenase | NAD+ + Cis-1,2-Dihydroxycyclohexa-3,5-diene-1-carboxylate => CO2 + NADH + Catechol | cytosol | 1.3.1.25 | WP_066175712.1 | -
Vanillateoxygen oxidoreductase  demethylating | H+ + NADH + O2 + Vanillate => Formaldehyde + H2O + NAD+ + 3,4-Dihydroxybenzoate | cytosol | 1.14.13.82 | WP_066174791.1 and WP_066178578.1 | -

Genes: WP_066177776.1, WP_066177763.1, WP_066177815.1, WP_066182827.1, WP_066177814.1, WP_066175712.1, WP_066177765.1, WP_066174158.1, WP_066177773.1, WP_066177774.1, WP_066174791.1, WP_066178578.1

Subsystem: Aromatic Compounds Degradation, B Ketoadipate pathway